Inorganic Ion Transport and Metabolism in an organism or community that the file does not name
Subsystem of SRR9220429.asm1 (Gibbons-Lab/2021_microbiome_course_data), a genome-scale metabolic model of an organism or community that the file does not name. It holds 92 reactions and 113 genes.
The model file names no subsystems; reactions are grouped by the subsystem or pathway that their identifiers have in BiGG, VMH, KEGG or MetaCyc, so a group may be only a fragment of its pathway.

1. Arsenate reductase (ASR), EC 1.20.4.1
   Arsenate + 2 Reduced glutathione + 2 H+ → Arsenite + Oxidized glutathione + H2O  (cytosol)
   Genes: k141_2007_191 or (k141_1537_29 and k141_644_91)

2. Calcium (Ca+2) transport out via proton antiport (periplasm) (CA2t3pp)
   Calcium [cytosol] + H+ [periplasm] → Calcium [periplasm] + H+ [cytosol]
   Genes: k141_2005_56

3. Calcium / sodium antiporter (1:1) (CAt6pp)
   Calcium [cytosol] + Sodium [periplasm] ⇌ Calcium [periplasm] + Sodium [cytosol]
   Genes: k141_2594_223

4. Coprogen(Fe(III)) reductase (CPGNR1)
   2 Coprogen + FADH2 → 2 Coprogen unloaded (no Fe(III)) + FAD + 2 Fe2+ + 2 H+  (cytosol)

5. Coprogen unloaded secretion (CPGNUtpp)
   Coprogen unloaded (no Fe(III)) [cytosol] + H+ [periplasm] → Coprogen unloaded (no Fe(III)) [periplasm] + H+ [cytosol]

6. Coprogen unloaded secretion (extracellular) (CPGNUtex)
   Coprogen unloaded (no Fe(III)) [periplasm] + H+ [periplasm] → Coprogen unloaded (no Fe(III)) [extracellular space] + H+ [cytosol]

7. Iron (Fe+2) transport out via proton antiport (periplasm) (FE2t3pp)
   Fe2+ [cytosol] + H+ [periplasm] → Fe2+ [periplasm] + H+ [cytosol]
   Genes: k141_2008_67

8. Iron (II) transport via ABC system (periplasm) (FE2abcpp)
   ATP [cytosol] + Fe2+ [periplasm] + H2O [cytosol] → ADP [cytosol] + Fe2+ [cytosol] + H+ [cytosol] + Phosphate [cytosol]
   Genes: k141_2763_92 or (k141_2643_4 and k141_2643_5 and k141_2643_6 and k141_2643_7)

9. Iron (II) transport in via proton symport (periplasm) (FE2t2pp)
   Fe2+ [periplasm] + H+ [periplasm] → Fe2+ [cytosol] + H+ [cytosol]
   Genes: k141_2007_102

10. Iron (+2) transport in via permease (no H+) (FE2tpp)
   Fe2+ [periplasm] → Fe2+ [cytosol]
   Genes: k141_2594_74

11. Ferroxidase (FEROpp), EC 1.16.3.1
   4 Fe2+ + 4 H+ + O2 → 4 Iron (Fe3+) + 2 H2O  (periplasm)
   Genes: k141_501_18 or k141_929_45

12. Iron (III) transport via ABC system (periplasm to cytoplasm) (FE3abcpp), EC 3.6.3.30
   ATP [cytosol] + Iron (Fe3+) [periplasm] + H2O [cytosol] → ADP [cytosol] + Iron (Fe3+) [cytosol] + H+ [cytosol] + Phosphate [cytosol]
   Genes: k141_2007_125 or k141_2428_143 or (k141_2007_125 and k141_501_70)

13. Cuprous Oxidase (Cu+1) (CU1Opp), EC 1.16.3
   4 Cu+ + 4 H+ + O2 → 4 Copper + 2 H2O  (periplasm)
   Genes: k141_501_18

14. Copper transport in via permease (no H+) (CU2tpp)
   Copper [periplasm] → Copper [cytosol]
   Genes: k141_2594_74

15. Copper (Cu+2) ABC transporter (periplasm) (CU2abcpp), EC 3.6.3.4
   ATP [cytosol] + Copper [cytosol] + H2O [cytosol] → ADP [cytosol] + Copper [periplasm] + H+ [cytosol] + Phosphate [cytosol]
   Genes: k141_2635_95 or k141_2763_159

16. Cyanide sulfurtransferase (periplasmic) (CYANSTpp), EC 2.8.1.1
   Hydrogen cyanide + Thiosulfate → H+ + Sulfite + Thiocyanate  (periplasm)
   Genes: k141_1610_29 or k141_2428_142

17. FMNH2-dependent monooxygenase (FDMO), EC 1.14.14.5
   Reduced FMN + Isethionic acid + O2 → FMN C17H19N4O9P + Glycolaldehyde + H2O + H+ + Sulfite  (cytosol)
   Genes: k141_310_94

18. FMNH2-dependent monooxygenase (methanesulfonate) (FDMO2), EC 1.14.14.34, 1.14.14.5
   Reduced FMN + Methanesulfonate + O2 → Formaldehyde + FMN C17H19N4O9P + H2O + H+ + Sulfite  (cytosol)
   Genes: k141_310_94

19. FMNH2-dependent monooxygenase (ethanesulfonate) (FDMO3)
   Ethanesulfonate + Reduced FMN + O2 → Acetaldehyde + FMN C17H19N4O9P + H2O + H+ + Sulfite  (cytosol)
   Genes: k141_310_94

20. FMNH2-dependent monooxygenase (butanesulfonate) (FDMO4), EC 1.14.14.5
   Butanesulfonate + Reduced FMN + O2 → Butanal + FMN C17H19N4O9P + H2O + H+ + Sulfite  (cytosol)
   Genes: k141_310_94

21. FMNH2-dependent monooxygenase (sulfoacetate) (FDMO6)
   Reduced FMN + O2 + Sulfoacetate → FMN C17H19N4O9P + Glyoxylate + H2O + H+ + Sulfite  (cytosol)
   Genes: k141_310_94

22. Ferric-dicitrate reductase via nadph (FE3DCITR5)
   2 Fe(III)dicitrate + NADPH → 4 Citrate + 2 Fe2+ + H+ + NADP+  (cytosol)
   Genes: k141_2594_102

23. Iron transport from ferric-dicitrate via ABC system (periplasm) (FE3DCITabcpp)
   ATP [cytosol] + Fe(III)dicitrate [periplasm] + H2O [cytosol] → ADP [cytosol] + 2 Citrate [cytosol] + Iron (Fe3+) [cytosol] + H+ [cytosol] + Phosphate [cytosol]
   Genes: k141_2322_12 or (k141_1537_41 and k141_283_91) or (k141_1008_17 and k141_1537_37 and k141_1537_42) or (k141_2322_12 and k141_2322_13 and k141_2322_14)

24. Ferric-dicitrate transport via ABC system (periplasm) (FE3HOXabcpp)
   ATP [cytosol] + Fe(III)hydroxamate [periplasm] + H2O [cytosol] → ADP [cytosol] + Fe(III)hydroxamate [cytosol] + H+ [cytosol] + Phosphate [cytosol]
   Genes: k141_2322_12 and k141_2322_13 and k141_2322_14

25. Fe(III)hydroxamate reductase (FE3HOXR1)
   FADH2 + 2 Fe(III)hydroxamate → FAD + 2 Fe2+ + 2 Fe(III)hydoxamate, unloaded + 2 H+  (cytosol)

26. Fe(III)hydroxamate unloaded secretion (FE3HOXUtex)
   Fe(III)hydoxamate, unloaded [cytosol] + H+ [periplasm] → Fe(III)hydoxamate, unloaded [periplasm] + H+ [cytosol]

27. Fe(III)hydroxamate unloaded secretion (extracellular) (FE3HOXUtpp)
   Fe(III)hydoxamate, unloaded [periplasm] + H+ [periplasm] → Fe(III)hydoxamate, unloaded [extracellular space] + H+ [cytosol]

28. Fe-enterobactin transport via ABC system (periplasm) (FEENTERabcpp), EC 3.6.3.34
   ATP [cytosol] + Fe-enterobactin [periplasm] + H2O [cytosol] → ADP [cytosol] + Fe-enterobactin [cytosol] + H+ [cytosol] + Phosphate [cytosol]
   Genes: k141_283_87 and k141_283_89 and k141_283_90 and k141_283_91

29. Fe-enterobactin reduction (Fe(III)-unloading) (FEENTERR1)
   FADH2 + 2 Fe-enterobactin → 2 Enterochelin + FAD + 2 Fe2+ + 2 H+  (cytosol)
   Genes: k141_283_95

30. Fe-enterobactin reduction (Fe(III)-unloading) (FEENTERR2)
   2 Fe-enterobactin + Reduced FMN → 2 Enterochelin + 2 Fe2+ + FMN C17H19N4O9P + 2 H+  (cytosol)
   Genes: k141_283_95

31. Fe-enterobactin reduction (Fe(III)-unloading) (FEENTERR3)
   2 Fe-enterobactin + Reduced riboflavin → 2 Enterochelin + 2 Fe2+ + 2 H+ + Riboflavin C17H20N4O6  (cytosol)
   Genes: k141_283_95

32. Fe-enterobactin reduction via nadph (FEENTERR4)
   2 Fe-enterobactin + NADPH → 2 Enterochelin + 2 Fe2+ + H+ + NADP+  (cytosol)
   Genes: k141_2594_102

33. Enterochelin transport (secretion periplasm) (FEENTERtex)
   Enterochelin [periplasm] + H+ [periplasm] → Enterochelin [extracellular space] + H+ [cytosol]
   Genes: k141_2594_70

34. Ferroxamine transport via ABC system (periplasm) (FEOXAMabcpp)
   ATP [cytosol] + Generic ferrioxamine-Fe-III [periplasm] + H2O [cytosol] → ADP [cytosol] + Generic ferrioxamine-Fe-III [cytosol] + H+ [cytosol] + Phosphate [cytosol]
   Genes: k141_2322_12 or (k141_1008_17 and k141_1537_37 and k141_1537_42) or (k141_2322_12 and k141_2322_13 and k141_2322_14)

35. Ferroxamine reductase (FEOXAMR1)
   FADH2 + 2 Generic ferrioxamine-Fe-III → FAD + 2 Fe2+ + 2 Ferroxamine minus Fe(3) + 2 H+  (cytosol)
   Genes: k141_1362_198 or k141_1626_80

36. Ferroxamine (minus Fe3) secretion (to periplasm) (FEOXAMUtpp)
   Ferroxamine minus Fe(3) [cytosol] + H+ [periplasm] → Ferroxamine minus Fe(3) [periplasm] + H+ [cytosol]

37. Ferroxamine (minus Fe3) secretion (to extracellular) (FEOXAMUtex)
   Ferroxamine minus Fe(3) [periplasm] + H+ [periplasm] → Ferroxamine minus Fe(3) [extracellular space] + H+ [cytosol]

38. Ferroxamine reductase (FEOXAMR2)
   2 Generic ferrioxamine-Fe-III + Reduced FMN → 2 Fe2+ + 2 Ferroxamine minus Fe(3) + FMN C17H19N4O9P + 2 H+  (cytosol)
   Genes: k141_1362_198 or k141_1626_80

39. Ferroxamine reductase (FEOXAMR3)
   2 Generic ferrioxamine-Fe-III + Reduced riboflavin → 2 Fe2+ + 2 Ferroxamine minus Fe(3) + 2 H+ + Riboflavin C17H20N4O6  (cytosol)
   Genes: k141_1362_198 or k141_1626_80

40. Hydrogen sulfide oxidation (H2SO)
   Hydrogen sulfide + 2 O2 → 2 H+ + Sulfate  (cytosol)
   Genes: none (spontaneous)

41. Mercury (Hg+2) ABC transporter (periplasm) (HG2abcpp)
   ATP [cytosol] + H2O [cytosol] + Mercury charged 2 [cytosol] → ADP [cytosol] + H+ [cytosol] + Mercury charged 2 [periplasm] + Phosphate [cytosol]
   Genes: k141_2763_159

42. Mercury (Hg+2) transport out via proton antiport (periplasm) (HG2t3pp)
   H+ [periplasm] + Mercury charged 2 [cytosol] → H+ [cytosol] + Mercury charged 2 [periplasm]
   Genes: k141_2008_67

43. Magnesium (+2) transport in via diffusion (MG2tpp)
   Magnesium [periplasm] → Magnesium [cytosol]
   Genes: k141_1626_48 or k141_2497_3

44. Magnesium (Mg+2) ABC transporter (ubtake, periplasm) (MG2uabcpp), EC 3.6.3.2
   ATP [cytosol] + H2O [cytosol] + Magnesium [periplasm] → ADP [cytosol] + H+ [cytosol] + Magnesium [cytosol] + Phosphate [cytosol]
   Genes: k141_1362_106 or k141_1537_43

45. Molybdate transport via ABC system (periplasm) (MOBDabcpp), EC 3.6.3.29
   ATP [cytosol] + H2O [cytosol] + Molybdate [periplasm] → ADP [cytosol] + H+ [cytosol] + Molybdate [cytosol] + Phosphate [cytosol]
   Genes: k141_2090_218 or (k141_2090_217 and k141_2090_218) or (k141_2007_125 and k141_2007_126 and k141_2007_127) or (k141_2090_217 and k141_2090_218 and k141_2090_219) or (k141_2007_125 and k141_2007_126 and k141_2007_127 and k141_2007_128) or (k141_2007_125 and k141_2007_126 and k141_2007_127 and k141_2008_70)

46. Nitrious oxide transport (diffusion) (N2Otpp)
   Nitrous oxide [periplasm] ⇌ Nitrous oxide [cytosol]
   Genes: none (spontaneous)

47. Sodium proton antiporter (H:NA is 1.5) (periplasm) (NAt3_1p5pp)
   3 H+ [periplasm] + 2 Sodium [cytosol] → 3 H+ [cytosol] + 2 Sodium [periplasm]
   Genes: k141_1008_1 or k141_1090_14 or k141_2628_1

48. Sodium proton antiporter (H:NA is 2) (periplasm) (NAt3_2pp)
   2 H+ [periplasm] + Sodium [cytosol] → 2 H+ [cytosol] + Sodium [periplasm]
   Genes: k141_501_120

49. Sodium transport out via proton antiport (cytoplasm to periplasm) (NAt3pp)
   H+ [periplasm] + Sodium [cytosol] → H+ [cytosol] + Sodium [periplasm]
   Genes: k141_1008_8 or k141_2005_56 or k141_2090_134 or k141_2635_90 or k141_2763_39 or k141_851_1

50. Ammonia reversible transport (periplasm) (NH4tpp)
   Ammonium [periplasm] ⇌ Ammonium [cytosol]
   Genes: k141_2635_64 (can also be spontaneous)

51. NO transport (diffusion) (NOtpp)
   Nitric oxide [periplasm] ⇌ Nitric oxide [cytosol]
   Genes: none (spontaneous)

52. O2 transport via diffusion (periplasm) (O2tpp)
   O2 [periplasm] ⇌ O2 [cytosol]
   Genes: none (spontaneous)

53. Phosphate reversible transport via symport (periplasm) (PIt2rpp)
   H+ [periplasm] + Phosphate [periplasm] → H+ [cytosol] + Phosphate [cytosol]
   Genes: k141_1537_18 or k141_2594_22

54. Phosphate export via facillated diffusion (periplasm) (PItpp)
   Phosphate [cytosol] → Phosphate [periplasm]
   Genes: k141_2006_127

55. Phosphate transport via ABC system (uptake, periplasm) (PIuabcpp), EC 3.6.3.27
   ATP [cytosol] + H2O [cytosol] + Phosphate [periplasm] → ADP [cytosol] + H+ [cytosol] + 2 Phosphate [cytosol]
   Genes: (k141_2695_80 and k141_2695_81 and k141_2695_82) or (k141_2695_80 and k141_2695_81 and k141_2695_82 and k141_2695_83)

56. Salmochelin S4 Fe III transport via ABC system periplasm (SALCHS4FEabcpp)
   ATP [cytosol] + H2O [cytosol] + Salmochelin-S4-Fe-III [periplasm] → ADP [cytosol] + H+ [cytosol] + Phosphate [cytosol] + Salmochelin-S4-Fe-III [cytosol]
   Genes: k141_283_87 and k141_283_89 and k141_283_90 and k141_283_91

57. Salmochelin S4 Fe III reduction Fe III unloading (SALCHS4FER1)
   FADH2 + 2 Salmochelin-S4-Fe-III → FAD + 2 Fe2+ + 4 H+ + 2 Salmochelin-S4  (cytosol)

58. Salmochelin S4 transport secretion periplasm (SALCHS4tex)
   H+ [periplasm] + Salmochelin-S4 [periplasm] → H+ [cytosol] + Salmochelin-S4 [extracellular space]

59. Selenite transport via diffusion, cytosol (SELTt)
   Selenite [extracellular space] ⇌ Selenite [cytosol]

60. Selenatenate transport via ABC system (periplasm) (SELabcpp)
   ATP [cytosol] + H2O [cytosol] + Selenate [periplasm] → ADP [cytosol] + H+ [cytosol] + Phosphate [cytosol] + Selenate [cytosol]
   Genes: (k141_1765_5 and k141_1765_6 and k141_1765_7) or (k141_2007_125 and k141_2007_127 and k141_2008_70) or (k141_310_93 and k141_310_95 and k141_310_96) or (k141_2007_125 and k141_2007_126 and k141_2007_127 and k141_2007_128) or (k141_2007_125 and k141_2007_126 and k141_2007_127 and k141_2008_70)

61. Selenate reductase (SELR)
   Menaquinol 8 + Selenate → H2O + Menaquinone 8 + Selenite  (cytosol)
   Genes: k141_1749_45 or (k141_1840_126 and k141_1840_127) or (k141_1840_126 and k141_1840_127 and k141_1840_128 and k141_1840_129)

62. Selenate transport via proton symport (periplasm) (SELtpp)
   2 H+ [periplasm] + Selenate [periplasm] → 2 H+ [cytosol] + Selenate [cytosol]
   Genes: k141_2007_125 and k141_2007_126 and k141_2007_127 and k141_2007_128

63. Selenite ABC transporter (periplasm) (SLNTabcpp)
   ATP [cytosol] + H2O [cytosol] + Selenite [periplasm] → ADP [cytosol] + H+ [cytosol] + Phosphate [cytosol] + Selenite [cytosol]
   Genes: (k141_2007_125 and k141_2007_126 and k141_2007_127 and k141_2007_128) or (k141_2007_125 and k141_2007_126 and k141_2007_127 and k141_2008_70)

64. Selenite transport via proton symport (periplasm) (SLNTtpp)
   H+ [periplasm] + Selenite [periplasm] → H+ [cytosol] + Selenite [cytosol]
   Genes: k141_2007_125 and k141_2007_126 and k141_2007_127 and k141_2007_128

65. Sulfate transport in via proton symport (periplasm to cytoplasm) (SO4t2pp)
   H+ [periplasm] + Sulfate [periplasm] → H+ [cytosol] + Sulfate [cytosol]
   Genes: k141_1008_29 or k141_2007_117

66. Sulfate transport via ABC system (periplasm) (SULabcpp), EC 3.6.3.25
   ATP [cytosol] + H2O [cytosol] + Sulfate [periplasm] → ADP [cytosol] + H+ [cytosol] + Phosphate [cytosol] + Sulfate [cytosol]
   Genes: (k141_2007_125 and k141_2007_126 and k141_2007_127) or (k141_2090_217 and k141_2090_218 and k141_2090_219) or (k141_2007_125 and k141_2007_126 and k141_2007_127 and k141_2007_128) or (k141_2007_125 and k141_2007_126 and k141_2007_127 and k141_2008_70)

67. Thiosulfate transport via ABC system (periplasm) (TSULabcpp), EC 3.6.3.25
   ATP [cytosol] + H2O [cytosol] + Thiosulfate [periplasm] → ADP [cytosol] + H+ [cytosol] + Phosphate [cytosol] + Thiosulfate [cytosol]
   Genes: (k141_2007_125 and k141_2007_126 and k141_2007_127) or (k141_2007_125 and k141_2007_126 and k141_2007_127 and k141_2007_128) or (k141_2007_125 and k141_2007_126 and k141_2007_127 and k141_2008_70)

68. Cadmium (Cd+2) ABC transporter (periplasm) (CD2abcpp), EC 3.6.3.3, 3.6.3.46
   ATP [cytosol] + Cadmium [cytosol] + H2O [cytosol] → ADP [cytosol] + Cadmium [periplasm] + H+ [cytosol] + Phosphate [cytosol]
   Genes: k141_2763_159

69. Cadmium (+2) transport in via permease (no H+) (CD2tpp)
   Cadmium [periplasm] → Cadmium [cytosol]
   Genes: k141_2594_74

70. Cadmium (Cd+2) transport out via proton antiport (periplasm) (CD2t3pp)
   Cadmium [cytosol] + H+ [periplasm] → Cadmium [periplasm] + H+ [cytosol]
   Genes: k141_2008_67 or k141_2082_3

71. Chloride transport out via proton antiport (2:1) (periplasm) (CLt3_2pp)
   2 Chloride [cytosol] + H+ [periplasm] → 2 Chloride [periplasm] + H+ [cytosol]
   Genes: k141_1840_124 or k141_2322_16 or k141_2505_2

72. Chloride ion transport in via diffusion (periplasm) (CLtipp)
   Chloride [periplasm] → Chloride [cytosol]
   Genes: k141_1840_124

73. Cobalt (Co+2) ABC transporter (periplasm) (COBALT2abcpp)
   ATP [cytosol] + Co2+ [cytosol] + H2O [cytosol] → ADP [cytosol] + Co2+ [periplasm] + H+ [cytosol] + Phosphate [cytosol]
   Genes: k141_2763_159 or (k141_2625_31 and k141_2993_1)

74. Cobalt transport in via permease (no H+) (COBALT2tpp)
   Co2+ [periplasm] → Co2+ [cytosol]
   Genes: k141_1626_48 or k141_2497_3 or k141_2594_74

75. Cobalt (Co+2) transport out via proton antiport (periplasm) (COBALT2t3pp)
   Co2+ [cytosol] + H+ [periplasm] → Co2+ [periplasm] + H+ [cytosol]
   Genes: k141_2008_67 or k141_2082_3

76. Cobalt II transport via ABC system periplasm I (Cobalt2abcppI)
   ATP [cytosol] + Co2+ [periplasm] + H2O [cytosol] → ADP [cytosol] + Co2+ [cytosol] + H+ [cytosol] + Phosphate [cytosol]
   Genes: k141_2280_149 or (k141_2625_31 and k141_2993_1)

77. Potassium ABC transporter (periplasm) (Kabcpp), EC 3.6.3.10, 3.6.3.12
   ATP [cytosol] + H2O [cytosol] + Potassium [periplasm] → ADP [cytosol] + H+ [cytosol] + Potassium [cytosol] + Phosphate [cytosol]
   Genes: (k141_283_3 and k141_283_4 and k141_283_5) or (k141_283_2 and k141_283_3 and k141_283_4 and k141_283_5) or (k141_283_3 and k141_283_4 and k141_283_5 and k141_283_6)

78. Potassium transport out via proton antiport (periplasm) (Kt3pp)
   H+ [periplasm] + Potassium [cytosol] → H+ [cytosol] + Potassium [periplasm]
   Genes: k141_1008_8 or k141_2005_56 or k141_2007_1 or k141_2090_134 or k141_2635_90 or k141_2763_39 or k141_501_89

79. Potassium transport in via proton symport (periplasm) (Kt2pp)
   H+ [periplasm] + Potassium [periplasm] → H+ [cytosol] + Potassium [cytosol]
   Genes: k141_2005_24 or k141_2695_102 or k141_929_11 or (k141_1610_46 and k141_929_11) or (k141_1626_85 and k141_929_11) or (k141_1610_46 and k141_1626_85 and k141_929_11)

80. Manganese (Mn+2) transport out via proton antiport (periplasm) (MN2t3pp)
   H+ [periplasm] + Manganese [cytosol] → H+ [cytosol] + Manganese [periplasm]
   Genes: k141_2008_67 or k141_2082_3

81. Manganese transport in via permease (no H+) (MN2tpp)
   Manganese [periplasm] → Manganese [cytosol]
   Genes: k141_2594_74

82. Manganese Mn2 transport via ABC system periplasm (MNabc_1), EC 3.6.3.35
   ATP [cytosol] + H2O [cytosol] + Manganese [periplasm] → ADP [cytosol] + H+ [cytosol] + Manganese [cytosol] + Phosphate [cytosol]
   Genes: k141_2428_39 or (k141_2428_38 and k141_2643_6) or (k141_2643_5 and k141_2643_6 and k141_2643_7) or (k141_2643_4 and k141_2643_5 and k141_2643_6 and k141_2643_7)

83. Nickle (Ni+2) ABC transporter (periplasm) (NI2abcpp), EC 3.6.3.24
   ATP [cytosol] + H2O [cytosol] + Nickel [cytosol] → ADP [cytosol] + H+ [cytosol] + Nickel [periplasm] + Phosphate [cytosol]
   Genes: k141_2763_159 or k141_2763_169 or k141_2763_170

84. Nickel (+2) transport in via permease (no H+) (NI2tpp)
   Nickel [periplasm] → Nickel [cytosol]
   Genes: k141_1626_48 or k141_2497_3

85. Nickle (Ni+2) transport out via proton antiport (periplasm) (NI2t3pp)
   H+ [periplasm] + Nickel [cytosol] → H+ [cytosol] + Nickel [periplasm]
   Genes: k141_2008_67 or k141_2082_3

86. Nickel transport via ABC system (uptake, periplasm) (NI2uabcpp), EC 3.6.3.24
   ATP [cytosol] + H2O [cytosol] + Nickel [periplasm] → ADP [cytosol] + H+ [cytosol] + Nickel [cytosol] + Phosphate [cytosol]
   Genes: k141_1362_106 or k141_2763_166 or k141_703_2 or (k141_2625_31 and k141_2993_1) or (k141_2763_166 and k141_2763_167 and k141_2763_168 and k141_2763_169 and k141_2763_170)

87. Nitrite transport in via proton symport, reversible (periplasm) (NO2t2rpp)
   H+ [periplasm] + Nitrite [periplasm] → H+ [cytosol] + Nitrite [cytosol]
   Genes: k141_2005_48 or k141_2007_70 or k141_2763_56 or k141_97_12

88. Nitrate transport in via nitrite antiport (periplasm) (NO3t7pp)
   Nitrite [cytosol] + Nitrate [periplasm] → Nitrite [periplasm] + Nitrate [cytosol]
   Genes: k141_2005_48 or k141_97_12

89. Zinc (Zn+2) ABC transporter, efflux (periplasm) (ZN2abcpp), EC 3.6.3.5
   ATP [cytosol] + H2O [cytosol] + Zinc [cytosol] → ADP [cytosol] + H+ [cytosol] + Phosphate [cytosol] + Zinc [periplasm]
   Genes: k141_2763_159

90. Zinc transport in via permease (no H+) (ZN2tpp)
   Zinc [periplasm] → Zinc [cytosol]
   Genes: k141_2594_74

91. Zinc (Zn+2) transport out via proton antiport (periplasm) (ZN2t3pp)
   H+ [periplasm] + Zinc [cytosol] → H+ [cytosol] + Zinc [periplasm]
   Genes: k141_2008_67 or k141_2082_3

92. Zinc (Zn+2) transport via ABC system (periplasm) (ZNabcpp), EC 3.6.3.5
   ATP [cytosol] + H2O [cytosol] + Zinc [periplasm] → ADP [cytosol] + H+ [cytosol] + Phosphate [cytosol] + Zinc [cytosol]
   Genes: k141_2428_39 or (k141_2428_38 and k141_2428_40) or (k141_2428_38 and k141_2643_6) or (k141_2428_39 and k141_2819_2) or (k141_2428_38 and k141_2428_39 and k141_2428_40)